# Microbial metabolism in diverse environments - Xanthomonas cerealis
KEGG pathway xcs01120
Organism: Xanthomonas cerealis (Prokaryotes > Bacteria > other Gammaproteobacteria > Xanthomonas)
Projected from a reference pathway through KEGG orthologs, so not all of it need apply to this organism.
Only part of this genome's gene assignments is listed here.
Class: Pathway map

## Pentose phosphate pathway, non-oxidative phase, fructose-6P => ribose-5P (module M00007, complete in this genome)
1. D-Fructose 6-phosphate + D-Glyceraldehyde 3-phosphate <=> D-Erythrose 4-phosphate + D-Xylulose 5-phosphate (R01067, EC 2.2.1.1). Catalysed by transketolase: tkt (KHA79_04075).
2. D-Erythrose 4-phosphate + D-Fructose 6-phosphate <=> Sedoheptulose 7-phosphate + D-Glyceraldehyde 3-phosphate. Sedoheptulose 7-phosphate + D-Glyceraldehyde 3-phosphate <=> D-Erythrose 4-phosphate + D-Fructose 6-phosphate (R08575, EC 2.2.1.2). Catalysed by transaldolase: tal (KHA79_15730).
3. Sedoheptulose 7-phosphate + D-Glyceraldehyde 3-phosphate <=> D-Ribose 5-phosphate + D-Xylulose 5-phosphate (R01641, EC 2.2.1.1). Catalysed by transketolase: tkt.
4. D-Xylulose 5-phosphate <=> D-Ribulose 5-phosphate. Reaction R01529.
5. D-Ribulose 5-phosphate <=> D-Ribose 5-phosphate. D-Ribose 5-phosphate <=> D-Ribulose 5-phosphate (R01056, EC 5.3.1.6). Catalysed by ribose 5-phosphate isomerase A: rpiA (KHA79_03860).

## Assimilatory sulfate reduction, sulfate => H2S (module M00176, complete in this genome)
1. Sulfate <=> Adenylyl sulfate. ATP + Sulfate <=> Diphosphate + Adenylyl sulfate (R00529, EC 2.7.7.4). Catalysed by bifunctional enzyme CysN/CysC: cysN (KHA79_04345); sulfate adenylyltransferase subunit 2: cysD (KHA79_04340).
2. Adenylyl sulfate <=> 3'-Phosphoadenylyl sulfate. ATP + Adenylyl sulfate <=> ADP + 3'-Phosphoadenylyl sulfate (R00509, EC 2.7.1.25). Catalysed by bifunctional enzyme CysN/CysC: cysN.
3. 3'-Phosphoadenylyl sulfate <=> Sulfite. Reaction R02021.
4. Sulfite <=> Hydrogen sulfide. Hydrogen sulfide + 3 NADP+ + 3 H2O <=> Sulfite + 3 NADPH + 3 H+ (R00858, EC 1.8.1.2). Catalysed by sulfite reductase (NADPH) hemoprotein beta-component: cysI (KHA79_04330).

## Assimilatory nitrate reduction, nitrate => ammonia (module M00531, complete in this genome)
1. Nitrate <=> Nitrite. Nitrite + Acceptor + H2O <=> Nitrate + Reduced acceptor (R00798, EC 1.7.99.-). Catalysed by assimilatory nitrate reductase catalytic subunit: KHA79_02855.
2. Nitrite <=> Ammonia. Ammonia + 3 NAD+ + 2 H2O <=> Nitrite + 3 NADH + 3 H+ (R00787, EC 1.7.1.4). Catalysed by nitrite reductase [NAD(P)H] small subunit: nirD (KHA79_02850); nitrite reductase [NAD(P)H] large subunit: nirB (KHA79_02845). Alternatively: Ammonia + 3 NADP+ + 2 H2O <=> Nitrite + 3 NADPH + 3 H+ (R00789, EC 1.7.1.4). Catalysed by nitrite reductase [NAD(P)H] small subunit: nirD; nitrite reductase [NAD(P)H] large subunit: nirB.

## Entner-Doudoroff pathway, glucose-6P => glyceraldehyde-3P + pyruvate (module M00008, complete in this genome)
1. beta-D-Glucose 6-phosphate <=> D-Glucono-1,5-lactone 6-phosphate. Reaction R02736.
2. D-Glucono-1,5-lactone 6-phosphate <=> 6-Phospho-D-gluconate. D-Glucono-1,5-lactone 6-phosphate + H2O <=> 6-Phospho-D-gluconate (R02035, EC 3.1.1.31). Catalysed by 6-phosphogluconolactonase: pgl (KHA79_12080).
3. 6-Phospho-D-gluconate <=> 2-Dehydro-3-deoxy-6-phospho-D-gluconate. 6-Phospho-D-gluconate <=> 2-Dehydro-3-deoxy-6-phospho-D-gluconate + H2O (R02036, EC 4.2.1.12). Catalysed by phosphogluconate dehydratase: edd (KHA79_12085).
4. 2-Dehydro-3-deoxy-6-phospho-D-gluconate <=> D-Glyceraldehyde 3-phosphate + Pyruvate. Reaction R05605.

## Pentose phosphate pathway (Pentose phosphate cycle) (module M00004, partly present)
1. beta-D-Glucose 6-phosphate <=> D-Glucono-1,5-lactone 6-phosphate. Reaction R02736 or R10907.
2. D-Glucono-1,5-lactone 6-phosphate <=> 6-Phospho-D-gluconate. Reaction R02035 (pgl), as in step 2 of module M00008.
3. 6-Phospho-D-gluconate <=> D-Ribulose 5-phosphate. 6-Phospho-D-gluconate + NADP+ <=> D-Ribulose 5-phosphate + CO2 + NADPH + H+ (R01528, EC 1.1.1.44). Catalysed by 6-phosphogluconate dehydrogenase: gnd (KHA79_03195). Alternatively: 6-Phospho-D-gluconate + NAD+ <=> D-Ribulose 5-phosphate + CO2 + NADH + H+ (R10221, EC 1.1.1.343). Catalysed by 6-phosphogluconate dehydrogenase: gnd.
4. D-Ribulose 5-phosphate <=> D-Xylulose 5-phosphate. Reaction R01529.
5. From the product of step 3: D-Ribulose 5-phosphate <=> D-Ribose 5-phosphate. Reaction R01056 (rpiA), as in step 5 of module M00007.
6. D-Ribose 5-phosphate + D-Xylulose 5-phosphate <=> Sedoheptulose 7-phosphate + D-Glyceraldehyde 3-phosphate. Reaction R01641 (tkt), as in step 3 of module M00007.
7. Sedoheptulose 7-phosphate + D-Glyceraldehyde 3-phosphate <=> D-Erythrose 4-phosphate + D-Fructose 6-phosphate. Reaction R08575 (tal), as in step 2 of module M00007.
8. D-Erythrose 4-phosphate + D-Xylulose 5-phosphate <=> D-Fructose 6-phosphate + D-Glyceraldehyde 3-phosphate. Reaction R01067 (tkt), as in step 1 of module M00007.
9. D-Fructose 6-phosphate <=> alpha-D-Glucose 6-phosphate. alpha-D-Glucose 6-phosphate <=> D-Fructose 6-phosphate (R13199, EC 5.3.1.9). Catalysed by glucose-6-phosphate isomerase: pgi (KHA79_08125).
10. alpha-D-Glucose 6-phosphate <=> beta-D-Glucose 6-phosphate (R02739, EC 5.3.1.9). Catalysed by glucose-6-phosphate isomerase: pgi.

## Reductive pentose phosphate cycle (Calvin cycle) (module M00165, partly present)
1. CO2 + D-Ribulose 1,5-bisphosphate <=> 3-Phospho-D-glycerate. Reaction R00024.
2. 3-Phospho-D-glycerate <=> 3-Phospho-D-glyceroyl phosphate. ATP + 3-Phospho-D-glycerate <=> ADP + 3-Phospho-D-glyceroyl phosphate (R01512, EC 2.7.2.3). Catalysed by phosphoglycerate kinase: KHA79_04220.
3. 3-Phospho-D-glyceroyl phosphate <=> D-Glyceraldehyde 3-phosphate. D-Glyceraldehyde 3-phosphate + Orthophosphate + NAD+ <=> 3-Phospho-D-glyceroyl phosphate + NADH + H+ (R01061, EC 1.2.1.12). Catalysed by glyceraldehyde 3-phosphate dehydrogenase (phosphorylating): gap (KHA79_04185).
4. D-Glyceraldehyde 3-phosphate <=> Glycerone phosphate (R01015, EC 5.3.1.1). Catalysed by triosephosphate isomerase (TIM): tpiA (KHA79_12870).
5. D-Glyceraldehyde 3-phosphate + Glycerone phosphate <=> D-Fructose 1,6-bisphosphate. Reaction R01068.
6. D-Fructose 1,6-bisphosphate <=> D-Fructose 6-phosphate. Reaction R00762.
7. D-Fructose 6-phosphate + D-Glyceraldehyde 3-phosphate <=> D-Erythrose 4-phosphate + D-Xylulose 5-phosphate. Reaction R01067 (tkt), as in step 1 of module M00007.
8. D-Erythrose 4-phosphate + Glycerone phosphate <=> Sedoheptulose 1,7-bisphosphate. Reaction R01829.
9. From the product of step 7: D-Erythrose 4-phosphate + D-Fructose 6-phosphate <=> Sedoheptulose 7-phosphate + D-Glyceraldehyde 3-phosphate. Reaction R08575 (tal), as in step 2 of module M00007.
10. From the product of step 8: Sedoheptulose 1,7-bisphosphate <=> Sedoheptulose 7-phosphate. Reaction R01845.
11. Sedoheptulose 7-phosphate + D-Glyceraldehyde 3-phosphate <=> D-Ribose 5-phosphate + D-Xylulose 5-phosphate. Reaction R01641 (tkt), as in step 3 of module M00007.
12. D-Ribose 5-phosphate <=> D-Ribulose 5-phosphate. Reaction R01056 (rpiA), as in step 5 of module M00007.
13. From the product of step 11: D-Xylulose 5-phosphate <=> D-Ribulose 5-phosphate. Reaction R01529.
14. D-Ribulose 5-phosphate <=> D-Ribulose 1,5-bisphosphate. Reaction R01523.

## Further reactions
- Acetyl-CoA <=> Malonyl-CoA. ATP + Acetyl-CoA + HCO3- <=> ADP + Orthophosphate + Malonyl-CoA (R00742, EC 6.4.1.2). Catalysed by acetyl-CoA carboxylase, biotin carboxylase subunit: accC (KHA79_17765); acetyl-CoA carboxylase carboxyl transferase subunit alpha: KHA79_07085.
- Succinate <=> Fumarate. Quinone + Succinate <=> Hydroquinone + Fumarate (R02164, EC 1.3.5.1). Catalysed by succinate dehydrogenase flavoprotein subunit: KHA79_12040; succinate dehydrogenase iron-sulfur subunit: KHA79_12035; succinate dehydrogenase cytochrome b subunit: sdhC (KHA79_12050); succinate dehydrogenase membrane anchor subunit: sdhD (KHA79_12045).
- Phosphoenolpyruvate <=> Oxaloacetate. Orthophosphate + Oxaloacetate <=> H2O + Phosphoenolpyruvate + CO2 (R00345, EC 4.1.1.31). Catalysed by phosphoenolpyruvate carboxylase: ppc (KHA79_16035).
- Succinate <=> Succinyl-CoA. ATP + Succinate + CoA <=> ADP + Orthophosphate + Succinyl-CoA (R00405, EC 6.2.1.5). Catalysed by succinyl-CoA synthetase alpha subunit: sucD (KHA79_04570); succinyl-CoA synthetase beta subunit: sucC (KHA79_04565).
- 2-Oxoglutarate <=> Isocitrate. Isocitrate + NADP+ <=> 2-Oxoglutarate + CO2 + NADPH + H+ (R00267, EC 1.1.1.42). Catalysed by isocitrate dehydrogenase: KHA79_02310.
- Isocitrate <=> cis-Aconitate. Isocitrate <=> cis-Aconitate + H2O (R01900, EC 4.2.1.3). Catalysed by aconitate hydratase 2 / 2-methylisocitrate dehydratase: acnB (KHA79_09455); aconitate hydratase A / 2-methylisocitrate dehydratase: acnA (KHA79_09440).
- cis-Aconitate <=> Citrate. Citrate <=> cis-Aconitate + H2O (R01325, EC 4.2.1.3). Catalysed by aconitate hydratase 2 / 2-methylisocitrate dehydratase: acnB; aconitate hydratase A / 2-methylisocitrate dehydratase: acnA.
- Oxaloacetate + Acetyl-CoA <=> Citrate. Citrate + CoA <=> Acetyl-CoA + H2O + Oxaloacetate (R00351, EC 2.3.3.5). Catalysed by 2-methylcitrate synthase: prpC (KHA79_14585).
- Isocitrate <=> Oxalosuccinate. Isocitrate + NADP+ <=> Oxalosuccinate + NADPH + H+ (R01899, EC 1.1.1.42). Catalysed by isocitrate dehydrogenase: KHA79_02310.
- Oxalosuccinate <=> 2-Oxoglutarate. Oxalosuccinate <=> 2-Oxoglutarate + CO2 (R00268, EC 1.1.1.42). Catalysed by isocitrate dehydrogenase: KHA79_02310.
- 2-Oxoglutarate <=> L-Glutamate. L-Glutamate + NADP+ + H2O <=> 2-Oxoglutarate + Ammonia + NADPH + H+ (R00248, EC 1.4.1.13). Catalysed by glutamate synthase (NADPH) large chain: gltB (KHA79_00725).
- L-2-Aminoadipate 6-semialdehyde <=> L-2-Aminoadipate (R13037). Catalysed by L-aminoadipate-semialdehyde dehydrogenase: KHA79_08280.
- 2-Phospho-D-glycerate <=> Phosphoenolpyruvate. 2-Phospho-D-glycerate <=> Phosphoenolpyruvate + H2O (R00658, EC 4.2.1.11). Catalysed by enolase 1/2/3: eno (KHA79_08745).
- Acetate <=> Acetyl-CoA. ATP + Acetate + CoA <=> AMP + Diphosphate + Acetyl-CoA (R00235, EC 6.2.1.1). Catalysed by acetyl-CoA synthetase: acs (KHA79_19210).
- 10-Formyltetrahydrofolate <=> 5,10-Methenyltetrahydrofolate. 5,10-Methenyltetrahydrofolate + H2O <=> 10-Formyltetrahydrofolate + H+ (R01655, EC 3.5.4.9). Catalysed by methylenetetrahydrofolate dehydrogenase (NADP+) / methenyltetrahydrofolate cyclohydrolase: folD (KHA79_10650).
- 5,10-Methenyltetrahydrofolate <=> 5,10-Methylenetetrahydrofolate. 5,10-Methylenetetrahydrofolate + NADP+ <=> 5,10-Methenyltetrahydrofolate + NADPH (R01220, EC 1.5.1.5). Catalysed by methylenetetrahydrofolate dehydrogenase (NADP+) / methenyltetrahydrofolate cyclohydrolase: folD.
- 5,10-Methylenetetrahydrofolate <=> 5-Methyltetrahydrofolate. 5-Methyltetrahydrofolate + NAD+ <=> 5,10-Methylenetetrahydrofolate + NADH + H+ (R07168, EC 1.5.1.54). Catalysed by methylenetetrahydrofolate reductase (NADH): metF (KHA79_16070).
- D-Galactonate <=> 2-Dehydro-3-deoxy-D-galactonate. D-Galactonate <=> 2-Dehydro-3-deoxy-D-galactonate + H2O (R03033, EC 4.2.1.6). Catalysed by galactonate dehydratase: dgoD (KHA79_08040).
- L-Aspartate <=> 4-Phospho-L-aspartate. ATP + L-Aspartate <=> ADP + 4-Phospho-L-aspartate (R00480, EC 2.7.2.4). Catalysed by bifunctional aspartokinase / homoserine dehydrogenase 1: thrA (KHA79_08295).
- 2-Oxo-2,3-dihydrofuran-5-acetate <=> 3-Oxoadipate. 2-Oxo-2,3-dihydrofuran-5-acetate + H2O <=> 3-Oxoadipate (R02991, EC 3.1.1.24). Catalysed by 3-oxoadipate enol-lactonase: pcaD (KHA79_01340).
- 2-Methylcitrate <=> 2-Methyl-trans-aconitate. 2-Methylcitrate <=> 2-Methyl-trans-aconitate + H2O (R11263, EC 4.2.1.117). Catalysed by 2-methylcitrate dehydratase (2-methyl-trans-aconitate forming): acnD (KHA79_14580).
- 2-Methyl-trans-aconitate <=> (Z)-But-2-ene-1,2,3-tricarboxylate (R11264, EC 5.3.3.-). Catalysed by 2-methylaconitate isomerase: prpF (KHA79_14560).
- (Z)-But-2-ene-1,2,3-tricarboxylate <=> (2S,3R)-3-Hydroxybutane-1,2,3-tricarboxylate. (2S,3R)-3-Hydroxybutane-1,2,3-tricarboxylate <=> (Z)-But-2-ene-1,2,3-tricarboxylate + H2O (R04425, EC 4.2.1.99). Catalysed by aconitate hydratase 2 / 2-methylisocitrate dehydratase: acnB; aconitate hydratase A / 2-methylisocitrate dehydratase: acnA.
- Succinate <=> Succinyl-CoA. Succinyl-CoA + Acetate <=> Acetyl-CoA + Succinate (R10343, EC 2.8.3.18). Catalysed by succinyl-CoA:acetate CoA-transferase: KHA79_17705.
- (S)-Malate <=> Glyoxylate. (S)-Malate + CoA <=> Acetyl-CoA + H2O + Glyoxylate (R00472, EC 2.3.3.9). Catalysed by malate synthase: aceB (KHA79_01265).
- Pyruvate <=> Phosphoenolpyruvate. ATP + Pyruvate <=> ADP + Phosphoenolpyruvate (R00200, EC 2.7.1.40). Catalysed by pyruvate kinase: pyk (KHA79_04230).
- Pyruvate <=> Acetyl-CoA. Pyruvate + CoA + NAD+ <=> Acetyl-CoA + CO2 + NADH + H+ (R00209, EC 1.2.1.104). Catalysed by pyruvate dehydrogenase E1 component: aceE (KHA79_17615); dihydrolipoyl dehydrogenase: lpdA (KHA79_11370), lpdA (KHA79_17035); pyruvate dehydrogenase E2 component (dihydrolipoyllysine-residue acetyltransferase): aceF (KHA79_17040).
- L-Glutamate <=> L-Glutamine. 2 L-Glutamate + NADP+ <=> L-Glutamine + 2-Oxoglutarate + NADPH + H+ (R00114, EC 1.4.1.13). Catalysed by glutamate synthase (NADPH) large chain: gltB.
- 2-Oxoglutarate <=> Succinyl-CoA. 2-Oxoglutarate + CoA + NAD+ <=> Succinyl-CoA + CO2 + NADH + H+ (R08549, EC 1.2.1.105). Catalysed by dihydrolipoyl dehydrogenase: lpdA; 2-oxoglutarate dehydrogenase E2 component (dihydrolipoamide succinyltransferase): sucB (KHA79_11365).
- L-Glutamate <=> L-Glutamyl-tRNA(Glu). tRNA(Glu) + L-Glutamate + ATP <=> L-Glutamyl-tRNA(Glu) + Diphosphate + AMP (R05578, EC 6.1.1.17). Catalysed by glutamyl-tRNA synthetase: gltX (KHA79_06830).
- (S)-4-Amino-5-oxopentanoate <=> 5-Aminolevulinate. 5-Aminolevulinate <=> (S)-4-Amino-5-oxopentanoate (R02272, EC 5.4.3.8). Catalysed by glutamate-1-semialdehyde 2,1-aminomutase: hemL (KHA79_03835).
- 5-Aminolevulinate <=> Porphobilinogen. 2 5-Aminolevulinate <=> Porphobilinogen + 2 H2O (R00036, EC 4.2.1.24). Catalysed by porphobilinogen synthase: hemB (KHA79_01475).
- Porphobilinogen <=> Hydroxymethylbilane. 4 Porphobilinogen + H2O <=> Hydroxymethylbilane + 4 Ammonia (R00084, EC 2.5.1.61). Catalysed by hydroxymethylbilane synthase: hemC (KHA79_02930).
- Uroporphyrinogen III <=> Precorrin 2. 2 S-Adenosyl-L-methionine + Uroporphyrinogen III <=> 2 S-Adenosyl-L-homocysteine + Precorrin 2 (R03194, EC 2.1.1.107). Catalysed by uroporphyrin-III C-methyltransferase / precorrin-2 dehydrogenase / sirohydrochlorin ferrochelatase: cobA (KHA79_04275); uroporphyrin-III C-methyltransferase: cobA (KHA79_02860).
- Precorrin 2 <=> Sirohydrochlorin. Precorrin 2 + NAD+ <=> Sirohydrochlorin + NADH + H+ (R03947, EC 1.3.1.76). Catalysed by uroporphyrin-III C-methyltransferase / precorrin-2 dehydrogenase / sirohydrochlorin ferrochelatase: cobA.
- Isocitrate <=> Glyoxylate. Isocitrate <=> Succinate + Glyoxylate (R00479, EC 4.1.3.1). Catalysed by isocitrate/methylisocitrate lyase: aceA (KHA79_01270).
- Isocitrate <=> 2-Oxoglutarate. Isocitrate + NAD+ <=> 2-Oxoglutarate + CO2 + NADH + H+ (R00709, EC 1.1.1.41). Catalysed by isocitrate dehydrogenase (NAD+): KHA79_14970.
- Hydrogen sulfide + O-Acetyl-L-serine <=> Acetate + L-Cysteine. O-Acetyl-L-serine + Hydrogen sulfide <=> L-Cysteine + Acetate (R00897, EC 2.5.1.47). Catalysed by cysteine synthase: KHA79_16905.
- 2-Phospho-D-glycerate <=> 3-Phospho-D-glycerate (R01518, EC 5.4.2.11). Catalysed by 2,3-bisphosphoglycerate-dependent phosphoglycerate mutase: gpmA (KHA79_06705).
- alpha-D-Glucose 6-phosphate <=> beta-D-Fructose 6-phosphate (R02740, EC 5.3.1.9). Catalysed by glucose-6-phosphate isomerase: pgi.
- Homogentisate <=> 4-Maleylacetoacetate. Homogentisate + Oxygen <=> 4-Maleylacetoacetate (R02519, EC 1.13.11.5). Catalysed by homogentisate 1,2-dioxygenase: hmgA (KHA79_18080).
- 4-Maleylacetoacetate <=> 4-Fumarylacetoacetate (R03181, EC 5.2.1.2). Catalysed by maleylacetoacetate isomerase: maiA (KHA79_16815).
- Formaldehyde <=> S-(Hydroxymethyl)glutathione. Glutathione + Formaldehyde <=> S-(Hydroxymethyl)glutathione (R06982, EC 4.4.1.22). Catalysed by S-(hydroxymethyl)glutathione synthase: gfa (KHA79_03395).
- S-Formylglutathione <=> Formate. S-Formylglutathione + H2O <=> Formate + Glutathione (R00527, EC 3.1.2.12). Catalysed by S-formylglutathione hydrolase: fghA (KHA79_03400).
- 3'-Phosphoadenylyl sulfate <=> Adenylyl sulfate. 3'-Phosphoadenylyl sulfate + H2O <=> Adenylyl sulfate + Orthophosphate (R00508, EC 3.1.3.7). Catalysed by 3'(2'), 5'-bisphosphate nucleotidase: cysQ (KHA79_05870).
- Thiosulfate <=> Sulfite. Thiosulfate + Cyanide ion <=> Sulfite + Thiocyanate (R01931, EC 2.8.1.1). Catalysed by thiosulfate/3-mercaptopyruvate sulfurtransferase: KHA79_07420.
- D-Glucose 1-phosphate <=> UDP-glucose. UTP + D-Glucose 1-phosphate <=> Diphosphate + UDP-glucose (R00289, EC 2.7.7.9). Catalysed by UTP--glucose-1-phosphate uridylyltransferase: galU (KHA79_10755).
- Ethanol <=> Acetaldehyde. Ethanol + NAD+ <=> Acetaldehyde + NADH + H+ (R00754, EC 1.1.1.1). Catalysed by alcohol dehydrogenase, propanol-preferring: adhP (KHA79_00150).
- beta-D-Glucose <=> beta-D-Glucose 6-phosphate. ATP + beta-D-Glucose <=> ADP + beta-D-Glucose 6-phosphate (R01600, EC 2.7.1.2). Catalysed by glucokinase: KHA79_12075.
- alpha-D-Glucose <=> alpha-D-Glucose 6-phosphate. ATP + alpha-D-Glucose <=> ADP + alpha-D-Glucose 6-phosphate (R01786, EC 2.7.1.2). Catalysed by glucokinase: KHA79_12075.
- Pyridoxamine <=> Pyridoxal. Pyridoxamine + H2O + Oxygen <=> Pyridoxal + Ammonia + Hydrogen peroxide (R01710, EC 1.4.3.5). Catalysed by pyridoxamine 5'-phosphate oxidase: pdxH (KHA79_06170).
- Pyridoxine <=> Pyridoxal. Pyridoxine + Oxygen <=> Pyridoxal + Hydrogen peroxide (R01711, EC 1.4.3.5). Catalysed by pyridoxamine 5'-phosphate oxidase: pdxH.
- O-Phospho-L-homoserine <=> L-Threonine. O-Phospho-L-homoserine + H2O <=> L-Threonine + Orthophosphate (R01466, EC 4.2.3.1). Catalysed by threonine synthase: thrC (KHA79_08315).
- L-Homoserine <=> L-Aspartate 4-semialdehyde. L-Homoserine + NAD+ <=> L-Aspartate 4-semialdehyde + NADH + H+ (R01773, EC 1.1.1.3). Catalysed by bifunctional aspartokinase / homoserine dehydrogenase 1: thrA.
- L-Homoserine <=> L-Aspartate 4-semialdehyde. L-Homoserine + NADP+ <=> L-Aspartate 4-semialdehyde + NADPH + H+ (R01775, EC 1.1.1.3). Catalysed by bifunctional aspartokinase / homoserine dehydrogenase 1: thrA.
- L-Homoserine <=> O-Succinyl-L-homoserine. Succinyl-CoA + L-Homoserine <=> CoA + O-Succinyl-L-homoserine (R01777, EC 2.3.1.46). Catalysed by homoserine O-succinyltransferase/O-acetyltransferase: KHA79_04435.
- Pectate <=> Digalacturonate. Pectate + H2O <=> Digalacturonate + Pectate (R02360, EC 3.2.1.15). Catalysed by polygalacturonase: KHA79_12380.
- 2,4-Diketo-3-deoxy-L-fuconate <=> (S)-Lactate. 2,4-Diketo-3-deoxy-L-fuconate + H2O <=> (S)-Lactate + Pyruvate (R10691, EC 3.7.1.26). Catalysed by 2,4-didehydro-3-deoxy-L-rhamnonate hydrolase: KHA79_18310.
- N-Succinyl-LL-2,6-diaminoheptanedioate <=> LL-2,6-Diaminoheptanedioate. N-Succinyl-LL-2,6-diaminoheptanedioate + H2O <=> Succinate + LL-2,6-Diaminoheptanedioate (R02734, EC 3.5.1.18). Catalysed by succinyl-diaminopimelate desuccinylase: dapE (KHA79_07220).
- meso-2,6-Diaminoheptanedioate <=> L-Lysine. meso-2,6-Diaminoheptanedioate <=> L-Lysine + CO2 (R00451, EC 4.1.1.20). Catalysed by diaminopimelate decarboxylase: KHA79_04735.
- O-Phospho-L-serine <=> 3-Phosphonooxypyruvate. O-Phospho-L-serine + 2-Oxoglutarate <=> 3-Phosphonooxypyruvate + L-Glutamate (R04173, EC 2.6.1.52). Catalysed by phosphoserine aminotransferase: serC (KHA79_10925).
- 2,3,4,5-Tetrahydrodipicolinate <=> N-Succinyl-2-L-amino-6-oxoheptanedioate. Succinyl-CoA + 2,3,4,5-Tetrahydrodipicolinate + H2O <=> CoA + N-Succinyl-2-L-amino-6-oxoheptanedioate (R04365, EC 2.3.1.117). Catalysed by 2,3,4,5-tetrahydropyridine-2,6-dicarboxylate N-succinyltransferase: dapD (KHA79_07210).
- trans-3-Chloro-2-propene-1-ol <=> trans-3-Chloroallyl aldehyde. trans-3-Chloro-2-propene-1-ol + NAD+ <=> trans-3-Chloroallyl aldehyde + NADH + H+ (R05233, EC 1.1.1.1). Catalysed by alcohol dehydrogenase, propanol-preferring: adhP.
- cis-3-Chloro-2-propene-1-ol <=> cis-3-Chloroallyl aldehyde. cis-3-Chloro-2-propene-1-ol + NAD+ <=> cis-3-Chloroallyl aldehyde + NADH + H+ (R05234, EC 1.1.1.1). Catalysed by alcohol dehydrogenase, propanol-preferring: adhP.
- 1-Hydroxymethylnaphthalene <=> 1-Naphthaldehyde. 1-Hydroxymethylnaphthalene + NAD+ <=> 1-Naphthaldehyde + NADH + H+ (R06917, EC 1.1.1.1). Catalysed by alcohol dehydrogenase, propanol-preferring: adhP.
- (2-Naphthyl)methanol <=> 2-Naphthaldehyde. (2-Naphthyl)methanol + NAD+ <=> 2-Naphthaldehyde + NADH + H+ (R06927, EC 1.1.1.1). Catalysed by alcohol dehydrogenase, propanol-preferring: adhP.
- L-Fucono-1,5-lactone <=> L-Fuconate. L-Fucono-1,5-lactone + H2O <=> L-Fuconate (R10689, EC 3.1.1.120). Catalysed by L-fucono-1,5-lactonase: KHA79_18320.

## Other genes on the map
- prpB (KHA79_14595): methylisocitrate lyase [K03417; EC 4.1.3.30]

## Modules complete in this genome
- Pentose phosphate pathway, non-oxidative phase, fructose-6P => ribose-5P (M00007)
- Entner-Doudoroff pathway, glucose-6P => glyceraldehyde-3P + pyruvate (M00008)
- Assimilatory sulfate reduction, sulfate => H2S (M00176)
- Assimilatory nitrate reduction, nitrate => ammonia (M00531)
- Methylcitrate cycle (M00982)
